Fatty acid synthesis in Salmonella enterica subsp enterica serovar Typhimurium str STm6
Subsystem of AGORA2 Salmonella enterica subsp enterica serovar Typhimurium str STm6, a genome-scale metabolic model of Salmonella enterica subsp enterica serovar Typhimurium str STm6, version 2.01. It holds 131 reactions and 11 genes.

1. 2-methylpropionyl-ACPmalonyl-[acyl-carrier-protein] C-acyltransferase (decarboxylating), EC 2.3.1.41
   2-methylpropionyl-ACP,isobutyryl-ACP + H+ + Malonyl-[acyl-carrier protein] -> 4-methyl-3-oxo-pentanoyl-ACP + acyl carrier protein + CO2  (cytosol)
   Genes: B575_RS31020 and B575_RS31040
   MetaNetX MNXR47568

2. 4-methyl-3-oxo-pentanoyl-ACPNADP+ oxidoreductase, EC 1.1.1.100
   4-methyl-3-oxo-pentanoyl-ACP + H+ + NADPH <-> 4-methyl-3-hydroxy-pentanoyl-ACP + NADP+  (cytosol)
   Genes: B575_RS31030
   MetaNetX MNXR27684

3. 3-methylbutanoyl-ACPmalonyl-[acyl-carrier-protein] C-acyltransferase (decarboxylating), EC 2.3.1.41
   3-methylbutanoyl-ACP,isovaleryl-ACP + H+ + Malonyl-[acyl-carrier protein] -> 5-methyl-3-oxo-hexanoyl-ACP + acyl carrier protein + CO2  (cytosol)
   Genes: B575_RS31040 and B575_RS31020
   MetaNetX MNXR47561

4. 5-methyl-3-oxo-hexanoyl-ACPNADP+ oxidoreductase, EC 1.1.1.100
   5-methyl-3-oxo-hexanoyl-ACP + H+ + NADPH <-> 5-methyl-3-hydroxy-hexanoyl-ACP + NADP+  (cytosol)
   Genes: B575_RS31030
   MetaNetX MNXR27659

5. 5-methyl-3-hydroxy-hexanoyl-ACP hydro-lyase, EC 4.2.1.59
   5-methyl-3-hydroxy-hexanoyl-ACP -> 5-methyl-trans-hex-2-enoyl-ACP + H2O  (cytosol)
   MetaNetX MNXR27660

6. 5-methyl-trans-hex-2-enoyl-ACPNAD+ oxidoreductase (A-specific), EC 1.3.1.9
   5-methyl-trans-hex-2-enoyl-ACP + H+ + NADH -> 5-methyl-hexanoyl-ACP + NAD+  (cytosol)
   Genes: B575_RS37175
   MetaNetX MNXR27713

7. 5-methyl-hexanoyl-ACPmalonyl-[acyl-carrier-protein] C-acyltransferase (decarboxylating), EC 2.3.1.41
   5-methyl-hexanoyl-ACP + H+ + Malonyl-[acyl-carrier protein] -> 7-methyl-3-oxo-octanoyl-ACP + acyl carrier protein + CO2  (cytosol)
   Genes: B575_RS31020 and B575_RS31040
   MetaNetX MNXR47562

8. 7-methyl-3-oxo-octanoyl-ACPNADP+ oxidoreductase, EC 1.1.1.100
   7-methyl-3-oxo-octanoyl-ACP + H+ + NADPH <-> 7-methyl-3-hydroxy-octanoyl-ACP + NADP+  (cytosol)
   Genes: B575_RS31030
   MetaNetX MNXR27663

9. 7-methyl-3-hydroxy-octanoyl-ACP hydro-lyase, EC 4.2.1.59
   7-methyl-3-hydroxy-octanoyl-ACP -> 7-methyl-trans-oct-2-enoyl-ACP + H2O  (cytosol)
   MetaNetX MNXR27664

10. 7-methyl-trans-oct-2-enoyl-ACPNAD+ oxidoreductase (A-specific), EC 1.3.1.9
   7-methyl-trans-oct-2-enoyl-ACP + H+ + NADH -> 7-methyl-octanoyl-ACP + NAD+  (cytosol)
   Genes: B575_RS37175
   MetaNetX MNXR27714

11. 7-methyl-octanoyl-ACPmalonyl-[acyl-carrier-protein] C-acyltransferase (decarboxylating), EC 2.3.1.41
   7-methyl-octanoyl-ACP + H+ + Malonyl-[acyl-carrier protein] -> 9-methyl-3-oxo-decanoyl-ACP + acyl carrier protein + CO2  (cytosol)
   Genes: B575_RS31020 and B575_RS31040
   MetaNetX MNXR47563

12. 9-methyl-3-oxo-decanoyl-ACPNADP+ oxidoreductase, EC 1.1.1.100
   9-methyl-3-oxo-decanoyl-ACP + H+ + NADPH <-> 9-methyl-3-hydroxy-decanoyl-ACP + NADP+  (cytosol)
   Genes: B575_RS31030
   MetaNetX MNXR27667

13. 9-methyl-3-hydroxy-decanoyl-ACP hydro-lyase, EC 4.2.1.59
   9-methyl-3-hydroxy-decanoyl-ACP -> 9-methyl-trans-dec-2-enoyl-ACP + H2O  (cytosol)
   MetaNetX MNXR27668

14. 9-methyl-trans-dec-2-enoyl-ACPNAD+ oxidoreductase (A-specific), EC 1.3.1.9
   9-methyl-trans-dec-2-enoyl-ACP + H+ + NADH -> 9-methyl-decanoyl-ACP + NAD+  (cytosol)
   Genes: B575_RS37175
   MetaNetX MNXR27715

15. 9-methyl-decanoyl-ACPmalonyl-[acyl-carrier-protein] C-acyltransferase (decarboxylating), EC 2.3.1.41
   9-methyl-decanoyl-ACP + H+ + Malonyl-[acyl-carrier protein] -> 11-methyl-3-oxo-dodecanoyl-ACP + acyl carrier protein + CO2  (cytosol)
   Genes: B575_RS31020 and B575_RS31040
   MetaNetX MNXR47564

16. 11-methyl-3-oxo-dodecanoyl-ACPNADP+ oxidoreductase, EC 1.1.1.100
   11-methyl-3-oxo-dodecanoyl-ACP + H+ + NADPH <-> 11-methyl-3-hydroxy-dodecanoyl-ACP + NADP+  (cytosol)
   Genes: B575_RS31030
   MetaNetX MNXR27671

17. 11-methyl-3-hydroxy-dodecanoyl-ACP hydro-lyase, EC 4.2.1.59
   11-methyl-3-hydroxy-dodecanoyl-ACP -> 11-methyl-trans-dodec-2-enoyl-ACP + H2O  (cytosol)
   MetaNetX MNXR27672

18. 11-methyl-trans-dodec-2-enoyl-ACPNAD+ oxidoreductase (A-specific), EC 1.3.1.9
   11-methyl-trans-dodec-2-enoyl-ACP + H+ + NADH -> 11-methyl-dodecanoyl-ACP + NAD+  (cytosol)
   Genes: B575_RS37175
   MetaNetX MNXR27716

19. 11-methyl-dodecanoyl-ACPmalonyl-[acyl-carrier-protein] C-acyltransferase (decarboxylating), EC 2.3.1.41
   11-methyl-dodecanoyl-ACP + H+ + Malonyl-[acyl-carrier protein] -> 13-methyl-3-oxo-tetra-decanoyl-ACP + acyl carrier protein + CO2  (cytosol)
   Genes: B575_RS31020 and B575_RS31040
   MetaNetX MNXR47565

20. 13-methyl-3-oxo-tetra-decanoyl-ACPNADP+ oxidoreductase, EC 1.1.1.100
   13-methyl-3-oxo-tetra-decanoyl-ACP + H+ + NADPH <-> 13-methyl-3-hydroxy-tetra-decanoyl-ACP + NADP+  (cytosol)
   Genes: B575_RS31030
   MetaNetX MNXR27675

21. 13-methyl-3-hydroxy-tetra-decanoyl-ACP hydro-lyase, EC 4.2.1.59
   13-methyl-3-hydroxy-tetra-decanoyl-ACP -> 13-methyl-trans-tetra-dec-2-enoyl-ACP + H2O  (cytosol)
   MetaNetX MNXR27676

22. 13-methyl-trans-tetra-dec-2-enoyl-ACPNAD+ oxidoreductase (A-specific), EC 1.3.1.9
   13-methyl-trans-tetra-dec-2-enoyl-ACP + H+ + NADH -> 13-methyl-tetra-decanoyl-ACP + NAD+  (cytosol)
   Genes: B575_RS37175
   MetaNetX MNXR27717

23. 13-methyl-tetra-decanoyl-ACPmalonyl-[acyl-carrier-protein] C-acyltransferase (decarboxylating), EC 2.3.1.41
   13-methyl-tetra-decanoyl-ACP + H+ + Malonyl-[acyl-carrier protein] -> 15-methyl-3-oxo-hexa-decanoyl-ACP + acyl carrier protein + CO2  (cytosol)
   Genes: B575_RS31020 and B575_RS31040
   MetaNetX MNXR47566

24. 15-methyl-3-oxo-hexa-decanoyl-ACPNADP+ oxidoreductase, EC 1.1.1.100
   15-methyl-3-oxo-hexa-decanoyl-ACP + H+ + NADPH <-> 15-methyl-3-hydroxy-hexa-decanoyl-ACP + NADP+  (cytosol)
   Genes: B575_RS31030
   MetaNetX MNXR27679

25. 15-methyl-3-hydroxy-hexa-decanoyl-ACP hydro-lyase, EC 4.2.1.59
   15-methyl-3-hydroxy-hexa-decanoyl-ACP -> 15-methyl-trans-hexa-dec-2-enoyl-ACP + H2O  (cytosol)
   MetaNetX MNXR27680

26. 15-methyl-trans-hexa-dec-2-enoyl-ACPNAD+ oxidoreductase (A-specific), EC 1.3.1.9
   15-methyl-trans-hexa-dec-2-enoyl-ACP + H+ + NADH -> 15-methyl-hexa-decanoyl-ACP + NAD+  (cytosol)
   Genes: B575_RS37175
   MetaNetX MNXR27718

27. 4-methyl-3-oxo-hexanoyl-ACPmalonyl-[acyl-carrier-protein] C-acyltransferase (decarboxylating), EC 2.3.1.41
   2-methylbutanoyl-ACP,2-methylbutyryl-ACP + H+ + Malonyl-[acyl-carrier protein] -> 4-methyl-3-oxo-hexanoyl-ACP + acyl carrier protein + CO2  (cytosol)
   Genes: B575_RS31040 and B575_RS31020
   MetaNetX MNXR47554

28. 4-methyl-3-oxo-hexanoyl-ACPNADP+ oxidoreductase, EC 1.1.1.100
   4-methyl-3-oxo-hexanoyl-ACP + H+ + NADPH <-> 4-methyl-3-hydroxy-hexanoyl-ACP + NADP+  (cytosol)
   Genes: B575_RS31030
   MetaNetX MNXR27634

29. 4-methyl-3-hydroxy-hexanoyl-ACP hydro-lyase, EC 4.2.1.59
   4-methyl-3-hydroxy-hexanoyl-ACP -> 4-methyl-trans-hex-2-enoyl-ACP + H2O  (cytosol)
   MetaNetX MNXR27635

30. 4-methyl-trans-hex-2-enoyl-ACPNAD+ oxidoreductase (A-specific), EC 1.3.1.9
   4-methyl-trans-hex-2-enoyl-ACP + H+ + NADH -> 4-methyl-hexanoyl-ACP + NAD+  (cytosol)
   Genes: B575_RS37175
   MetaNetX MNXR27707

31. 4-methyl-hexanoyl-ACPmalonyl-[acyl-carrier-protein] C-acyltransferase (decarboxylating), EC 2.3.1.41
   4-methyl-hexanoyl-ACP + H+ + Malonyl-[acyl-carrier protein] -> 6-methyl-3-oxo-octanoyl-ACP + acyl carrier protein + CO2  (cytosol)
   Genes: B575_RS31020 and B575_RS31040
   MetaNetX MNXR47555

32. 6-methyl-3-oxo-octanoyl-ACPNADP+ oxidoreductase, EC 1.1.1.100
   6-methyl-3-oxo-octanoyl-ACP + H+ + NADPH <-> 6-methyl-3-hydroxy-octanoyl-ACP + NADP+  (cytosol)
   Genes: B575_RS31030
   MetaNetX MNXR27638

33. 6-methyl-3-hydroxy-octanoyl-ACP hydro-lyase, EC 4.2.1.59
   6-methyl-3-hydroxy-octanoyl-ACP -> 6-methyl-trans-oct-2-enoyl-ACP + H2O  (cytosol)
   MetaNetX MNXR27639

34. 6-methyl-trans-oct-2-enoyl-ACPNAD+ oxidoreductase (A-specific), EC 1.3.1.9
   6-methyl-trans-oct-2-enoyl-ACP + H+ + NADH -> 6-methyl-octanoyl-ACP + NAD+  (cytosol)
   Genes: B575_RS37175
   MetaNetX MNXR27708

35. 6-methyl-octanoyl-ACPmalonyl-[acyl-carrier-protein] C-acyltransferase (decarboxylating), EC 2.3.1.41
   6-methyl-octanoyl-ACP + H+ + Malonyl-[acyl-carrier protein] -> 8-methyl-3-oxo-decanoyl-ACP + acyl carrier protein + CO2  (cytosol)
   Genes: B575_RS31040 and B575_RS31020
   MetaNetX MNXR47556

36. 8-methyl-3-oxo-decanoyl-ACPNADP+ oxidoreductase, EC 1.1.1.100
   8-methyl-3-oxo-decanoyl-ACP + H+ + NADPH <-> 8-methyl-3-hydroxy-decanoyl-ACP + NADP+  (cytosol)
   Genes: B575_RS31030
   MetaNetX MNXR27642

37. 8-methyl-3-hydroxy-decanoyl-ACP hydro-lyase, EC 4.2.1.59
   8-methyl-3-hydroxy-decanoyl-ACP -> 8-methyl-trans-dec-2-enoyl-ACP + H2O  (cytosol)
   MetaNetX MNXR27643

38. 8-methyl-trans-dec-2-enoyl-ACPNAD+ oxidoreductase (A-specific), EC 1.3.1.9
   8-methyl-trans-dec-2-enoyl-ACP + H+ + NADH -> 8-methyl-decanoyl-ACP + NAD+  (cytosol)
   Genes: B575_RS37175
   MetaNetX MNXR27709

39. 8-methyl-decanoyl-ACPmalonyl-[acyl-carrier-protein] C-acyltransferase (decarboxylating), EC 2.3.1.41
   8-methyl-decanoyl-ACP + H+ + Malonyl-[acyl-carrier protein] -> 10-methyl-3-oxo-dodecanoyl-ACP + acyl carrier protein + CO2  (cytosol)
   Genes: B575_RS31040 and B575_RS31020
   MetaNetX MNXR47557

40. 10-methyl-3-oxo-dodecanoyl-ACPNADP+ oxidoreductase, EC 1.1.1.100
   10-methyl-3-oxo-dodecanoyl-ACP + H+ + NADPH <-> 10-methyl-3-hydroxy-dodecanoyl-ACP + NADP+  (cytosol)
   Genes: B575_RS31030
   MetaNetX MNXR27646

41. 10-methyl-3-hydroxy-dodecanoyl-ACP hydro-lyase, EC 4.2.1.59
   10-methyl-3-hydroxy-dodecanoyl-ACP -> 10-methyl-trans-dodec-2-enoyl-ACP + H2O  (cytosol)
   MetaNetX MNXR27647

42. 10-methyl-trans-dodec-2-enoyl-ACPNAD+ oxidoreductase (A-specific), EC 1.3.1.9
   10-methyl-trans-dodec-2-enoyl-ACP + H+ + NADH -> 10-methyl-dodecanoyl-ACP + NAD+  (cytosol)
   Genes: B575_RS37175
   MetaNetX MNXR27710

43. 10-methyl-dodecanoyl-ACPmalonyl-[acyl-carrier-protein] C-acyltransferase (decarboxylating), EC 2.3.1.41
   10-methyl-dodecanoyl-ACP + H+ + Malonyl-[acyl-carrier protein] -> 12-methyl-3-oxo-tetra-decanoyl-ACP + acyl carrier protein + CO2  (cytosol)
   Genes: B575_RS31020 and B575_RS31040
   MetaNetX MNXR47558

44. 12-methyl-3-oxo-tetra-decanoyl-ACPNADP+ oxidoreductase, EC 1.1.1.100
   12-methyl-3-oxo-tetra-decanoyl-ACP + H+ + NADPH <-> 12-methyl-3-hydroxy-tetra-decanoyl-ACP + NADP+  (cytosol)
   Genes: B575_RS31030
   MetaNetX MNXR27650

45. 12-methyl-3-hydroxy-tetra-decanoyl-ACP hydro-lyase, EC 4.2.1.59
   12-methyl-3-hydroxy-tetra-decanoyl-ACP -> 12-methyl-trans-tetra-dec-2-enoyl-ACP + H2O  (cytosol)
   MetaNetX MNXR27651

46. 12-methyl-trans-tetra-dec-2-enoyl-ACPNAD+ oxidoreductase (A-specific), EC 1.3.1.9
   12-methyl-trans-tetra-dec-2-enoyl-ACP + H+ + NADH -> 12-methyl-tetra-decanoyl-ACP + NAD+  (cytosol)
   Genes: B575_RS37175
   MetaNetX MNXR27711

47. 12-methyl-tetra-decanoyl-ACPmalonyl-[acyl-carrier-protein] C-acyltransferase (decarboxylating), EC 2.3.1.41
   12-methyl-tetra-decanoyl-ACP + H+ + Malonyl-[acyl-carrier protein] -> 14-methyl-3-oxo-hexa-decanoyl-ACP + acyl carrier protein + CO2  (cytosol)
   Genes: B575_RS31020 and B575_RS31040
   MetaNetX MNXR47559

48. 14-methyl-3-oxo-hexa-decanoyl-ACPNADP+ oxidoreductase, EC 1.1.1.100
   14-methyl-3-oxo-hexa-decanoyl-ACP + H+ + NADPH <-> 14-methyl-3-hydroxy-hexa-decanoyl-ACP + NADP+  (cytosol)
   Genes: B575_RS31030
   MetaNetX MNXR27654

49. 14-methyl-3-hydroxy-hexa-decanoyl-ACP hydro-lyase, EC 4.2.1.59
   14-methyl-3-hydroxy-hexa-decanoyl-ACP -> 14-methyl-trans-hexa-dec-2-enoyl-ACP + H2O  (cytosol)
   MetaNetX MNXR27655

50. 14-methyl-trans-hexa-dec-2-enoyl-ACPNAD+ oxidoreductase (A-specific), EC 1.3.1.9
   14-methyl-trans-hexa-dec-2-enoyl-ACP + H+ + NADH -> 14-methyl-hexa-decanoyl-ACP + NAD+  (cytosol)
   Genes: B575_RS37175
   MetaNetX MNXR27712

51. 10-methyl-trans-undec-2-enoyl-ACPNAD+ oxidoreductase (A-specific), EC 1.3.1.9
   10-methyl-trans-undec-2-enoyl-ACP + H+ + NADH -> 10-methyl-undecanoyl-ACP + NAD+  (cytosol)
   Genes: B575_RS37175
   MetaNetX MNXR27722

52. 10-methyl-undecanoyl-ACPmalonyl-[acyl-carrier-protein] C-acyltransferase (decarboxylating), EC 2.3.1.41
   10-methyl-undecanoyl-ACP + H+ + Malonyl-[acyl-carrier protein] -> 12-methyl-3-oxo-tridecanoyl-ACP + acyl carrier protein + CO2  (cytosol)
   Genes: B575_RS31020 and B575_RS31040
   MetaNetX MNXR47572

53. 12-methyl-3-oxo-tridecanoyl-ACPNADP+ oxidoreductase, EC 1.1.1.100
   12-methyl-3-oxo-tridecanoyl-ACP + H+ + NADPH <-> 12-methyl-3-hydroxy-tridecanoyl-ACP + NADP+  (cytosol)
   Genes: B575_RS31030
   MetaNetX MNXR27700

54. 12-methyl-trans-tridec-2-enoyl-ACPNAD+ oxidoreductase (A-specific), EC 1.3.1.9
   12-methyl-trans-tridec-2-enoyl-ACP + H+ + NADH -> 12-methyl-tridecanoyl-ACP + NAD+  (cytosol)
   Genes: B575_RS37175
   MetaNetX MNXR27723

55. 12-methyl-tridecanoyl-ACPmalonyl-[acyl-carrier-protein] C-acyltransferase (decarboxylating), EC 2.3.1.41
   12-methyl-tridecanoyl-ACP + H+ + Malonyl-[acyl-carrier protein] -> 14-methyl-3-oxo-pentadecanoyl-ACP + acyl carrier protein + CO2  (cytosol)
   Genes: B575_RS31020 and B575_RS31040
   MetaNetX MNXR47573

56. 14-methyl-3-oxo-pentadecanoyl-ACPNADP+ oxidoreductase, EC 1.1.1.100
   14-methyl-3-oxo-pentadecanoyl-ACP + H+ + NADPH <-> 14-methyl-3-hydroxy-pentadecanoyl-ACP + NADP+  (cytosol)
   Genes: B575_RS31030
   MetaNetX MNXR27704

57. 14-methyl-trans-pentadec-2-enoyl-ACPNAD+ oxidoreductase (A-specific), EC 1.3.1.9
   14-methyl-trans-pentadec-2-enoyl-ACP + H+ + NADH -> 14-methyl-pentadecanoyl-ACP + NAD+  (cytosol)
   Genes: B575_RS37175
   MetaNetX MNXR27724

58. 4-methyl-trans-pent-2-enoyl-ACPNAD+ oxidoreductase (A-specific), EC 1.3.1.9
   4-methyl-trans-pent-2-enoyl-ACP + H+ + NADH -> 4-methyl-pentanoyl-ACP + NAD+  (cytosol)
   Genes: B575_RS37175
   MetaNetX MNXR27719

59. 4-methyl-pentanoyl-ACPmalonyl-[acyl-carrier-protein] C-acyltransferase (decarboxylating), EC 2.3.1.41
   4-methyl-pentanoyl-ACP + H+ + Malonyl-[acyl-carrier protein] -> 6-methyl-3-oxo-heptanoyl-ACP + acyl carrier protein + CO2  (cytosol)
   Genes: B575_RS31020 and B575_RS31040
   MetaNetX MNXR47569

60. 6-methyl-3-oxo-heptanoyl-ACPNADP+ oxidoreductase, EC 1.1.1.100
   6-methyl-3-oxo-heptanoyl-ACP + H+ + NADPH <-> 6-methyl-3-hydroxy-heptanoyl-ACP + NADP+  (cytosol)
   Genes: B575_RS31030
   MetaNetX MNXR27688

61. 6-methyl-trans-hept-2-enoyl-ACPNAD+ oxidoreductase (A-specific), EC 1.3.1.9
   6-methyl-trans-hept-2-enoyl-ACP + H+ + NADH -> 6-methyl-heptanoyl-ACP + NAD+  (cytosol)
   Genes: B575_RS37175
   MetaNetX MNXR27720

62. 6-methyl-heptanoyl-ACPmalonyl-[acyl-carrier-protein] C-acyltransferase (decarboxylating), EC 2.3.1.41
   6-methyl-heptanoyl-ACP + H+ + Malonyl-[acyl-carrier protein] -> 8-methyl-3-oxo-nonanoyl-ACP + acyl carrier protein + CO2  (cytosol)
   Genes: B575_RS31020 and B575_RS31040
   MetaNetX MNXR47570

63. 8-methyl-3-oxo-nonanoyl-ACPNADP+ oxidoreductase, EC 1.1.1.100
   8-methyl-3-oxo-nonanoyl-ACP + H+ + NADPH <-> 8-methyl-3-hydroxy-nonanoyl-ACP + NADP+  (cytosol)
   Genes: B575_RS31030
   MetaNetX MNXR27692

64. 8-methyl-trans-non-2-enoyl-ACPNAD+ oxidoreductase (A-specific), EC 1.3.1.9
   8-methyl-trans-non-2-enoyl-ACP + H+ + NADH -> 8-methyl-nonanoyl-ACP + NAD+  (cytosol)
   Genes: B575_RS37175
   MetaNetX MNXR27721

65. 8-methyl-nonanoyl-ACPmalonyl-[acyl-carrier-protein] C-acyltransferase (decarboxylating), EC 2.3.1.41
   8-methyl-nonanoyl-ACP + H+ + Malonyl-[acyl-carrier protein] -> 10-methyl-3-oxo-undecanoyl-ACP + acyl carrier protein + CO2  (cytosol)
   Genes: B575_RS31020 and B575_RS31040
   MetaNetX MNXR47571

66. 10-methyl-3-oxo-undecanoyl-ACPNADP+ oxidoreductase, EC 1.1.1.100
   10-methyl-3-oxo-undecanoyl-ACP + H+ + NADPH <-> 10-methyl-3-hydroxy-undecanoyl-ACP + NADP+  (cytosol)
   Genes: B575_RS31030
   MetaNetX MNXR27696

67. 3-hydroxyacyl-CoA dehydratase (3-hydroxyisobutyryl-CoA), EC 4.2.1.17
   2-Methylprop-2-enoyl-CoA + H2O -> (S)-3-Hydroxyisobutyryl-CoA  (cytosol)
   Genes: B575_RS33935 or B575_RS30345
   MetaNetX MNXR32870

68. 2-Methylprop-2-enoyl-CoA (2-Methylbut-2-enoyl-CoA), EC 4.2.1.17
   2-methylcrotonoyl-CoA(4-) + H2O <-> (2S,3S)-3-hydroxy-2-methylbutanoyl-CoA(4-)  (cytosol)
   Genes: B575_RS30345 or B575_RS33935
   MetaNetX MNXR1873

69. 3-hydroxyacyl-CoA dehydrogenase (2-Methylacetoacetyl-CoA), EC 1.1.1.35
   (2S,3S)-3-hydroxy-2-methylbutanoyl-CoA(4-) + NAD+ <-> 2-methylacetoacetyl-CoA(4-) + H+ + NADH  (cytosol)
   Genes: (unknown gene and (B575_RS30345 or B575_RS33935)) or (B575_RS33935 or B575_RS30345)
   MetaNetX MNXR2909

70. Fatty-Acid- Coenzyme A Ligase (Tetradecanoate), EC 6.2.1.3
   ATP + CoA + tetradecanoate (n-C14:0) -> AMP + Diphosphate + Tetradecanoyl-CoA (n-C14:0CoA)  (cytosol)
   Genes: B575_RS32125 or WP_000758418.1

71. C160 Fatty Acid Activation, EC 6.2.1.3
   ATP + CoA + Hexadecanoate (n-C16:0) -> AMP + Palmitoyl-CoA (n-C16:0CoA) + Diphosphate  (cytosol)
   Genes: B575_RS32125 or WP_000758418.1

72. Fatty-Acid- Coenzyme A Ligase (Hexadecenoate)
   ATP + CoA + Hexadecenoate (n-C16:1) <-> AMP + Hexadecenoyl-CoA (n-C16:1CoA) + Diphosphate  (cytosol)
   Genes: WP_000758418.1 or B575_RS32125
   MetaNetX MNXR99156

73. C180 Fatty Acid Activation, EC 6.2.1.3
   ATP + CoA + octadecanoate (n-C18:0) -> AMP + Diphosphate + Stearoyl-CoA (n-C18:0CoA)  (cytosol)
   Genes: WP_000758418.1 or B575_RS32125

74. C181 Fatty Acid Activation, EC 6.2.1.3
   ATP + CoA + octadecenoate (n-C18:1) -> AMP + Octadecenoyl-CoA (n-C18:1CoA) + Diphosphate  (cytosol)
   Genes: B575_RS32125 or WP_000758418.1

75. fatty-acid--CoA ligase (ANTEISO15), EC 6.2.1.3
   ATP + CoA + Fatty acid (Anteiso-C15:0) <-> fa4coa,Anteiso-C15:0 CoA Anteisopentadecanoyl-CoA + AMP + Diphosphate  (cytosol)
   Genes: WP_000758418.1 or B575_RS32125
   MetaNetX MNXR27602

76. fatty-acid--CoA ligase (ANTEISO17), EC 6.2.1.3
   ATP + CoA + Fatty acid (Anteiso-C17:0) <-> fa12coa,Anteiso-C17:0 CoA Anteisoheptadecanoyl-CoA + AMP + Diphosphate  (cytosol)
   Genes: B575_RS32125 or WP_000758418.1
   MetaNetX MNXR27605

77. fatty-acid--CoA ligase (ISO14), EC 6.2.1.3
   ATP + CoA + Fatty acid (Iso-C14:0) <-> AMP + fa1coa,Iso-C14:0 CoA Isotetradecanoyl-CoA + Diphosphate  (cytosol)
   Genes: B575_RS32125 or WP_000758418.1
   MetaNetX MNXR27601

78. fatty-acid--CoA ligase (ISO15), EC 6.2.1.3
   ATP + CoA + Fatty acid (Iso-C15:0) <-> AMP + fa3coa,Iso-C15:0 CoA Isopentadecanoyl-CoA + Diphosphate  (cytosol)
   Genes: WP_000758418.1 or B575_RS32125
   MetaNetX MNXR27603

79. fatty-acid--CoA ligase (ISO16), EC 6.2.1.3
   ATP + CoA + Fatty acid (iso-C16:0) <-> AMP + fa6coa,Iso-C16:0 CoA Isohexadecanoyl-CoA + Diphosphate  (cytosol)
   Genes: B575_RS32125 or WP_000758418.1
   MetaNetX MNXR27604

80. fatty-acid--CoA ligase (ISO17), EC 6.2.1.3
   ATP + CoA + Fatty acid (Iso-C17:0) <-> AMP + fa11coa, Iso-C17:0 CoA Isoheptadecanoyl-CoA + Diphosphate  (cytosol)
   Genes: B575_RS32125 or WP_000758418.1
   MetaNetX MNXR27606

81. 3-hydroxyacyl-CoA dehydrogenase (acetoacetyl-CoA), EC 1.1.1.35
   Acetoacetyl-CoA + H+ + NADH <-> (S)-3-hydroxybutanoyl-CoA(4-) + NAD+  (cytosol)
   Genes: (unknown gene and (B575_RS33935 or B575_RS30345)) or (B575_RS30345 or B575_RS33935)
   MetaNetX MNXR2899

82. 3-hydroxyacyl-CoA dehydratase (3-hydroxybutanoyl-CoA), EC 4.2.1.17
   (S)-3-hydroxybutanoyl-CoA(4-) <-> crotonoyl-CoA(4-) + H2O  (cytosol)
   Genes: B575_RS30345 or B575_RS33935
   MetaNetX MNXR1863

83. 3-hydroxyacyl-CoA dehydrogenase (3-oxohexanoyl-CoA), EC 1.1.1.35
   3-Oxohexanoyl-CoA + H+ + NADH <-> (S)-3-Hydroxyhexanoyl-CoA + NAD+  (cytosol)
   Genes: ((B575_RS33935 or B575_RS30345) and unknown gene) or (B575_RS30345 or B575_RS33935)
   MetaNetX MNXR2901

84. 3-hydroxyacyl-CoA dehydrogenase (3-oxooctanoyl-CoA), EC 1.1.1.35
   3-Oxooctanoyl-CoA + H+ + NADH <-> (S)-3-Hydroxyoctanoyl-CoA + NAD+  (cytosol)
   Genes: (unknown gene and (B575_RS33935 or B575_RS30345)) or (B575_RS33935 or B575_RS30345)
   MetaNetX MNXR2902

85. 3-hydroxyacyl-CoA dehydratase (3-hydroxyoctanoyl-CoA), EC 4.2.1.17
   (S)-3-Hydroxyoctanoyl-CoA <-> H2O + trans-Oct-2-enoyl-CoA  (cytosol)
   Genes: B575_RS33935 or B575_RS30345
   MetaNetX MNXR1867

86. 3-hydroxyacyl-CoA dehydrogenase (3-oxodecanoyl-CoA), EC 1.1.1.35
   3-Oxodecanoyl-CoA + H+ + NADH <-> (S)-3-Hydroxydecanoyl-CoA + NAD+  (cytosol)
   Genes: (unknown gene and (B575_RS33935 or B575_RS30345)) or (B575_RS33935 or B575_RS30345)
   MetaNetX MNXR2903

87. 3-hydroxyacyl-CoA dehydratase (3-hydroxydecanoyl-CoA), EC 4.2.1.17
   (S)-3-Hydroxydecanoyl-CoA <-> trans-Dec-2-enoyl-CoA + H2O  (cytosol)
   Genes: B575_RS30345 or B575_RS33935
   MetaNetX MNXR1868

88. 3-hydroxyacyl-CoA dehydrogenase (3-oxododecanoyl-CoA), EC 1.1.1.35
   3-Oxododecanoyl-CoA + H+ + NADH <-> (S)-3-Hydroxydodecanoyl-CoA + NAD+  (cytosol)
   Genes: (unknown gene and (B575_RS33935 or B575_RS30345)) or (B575_RS33935 or B575_RS30345)
   MetaNetX MNXR2904

89. 3-hydroxyacyl-CoA dehydratase (3-hydroxydodecanoyl-CoA), EC 4.2.1.17
   (S)-3-Hydroxydodecanoyl-CoA <-> trans-Dodec-2-enoyl-CoA + H2O  (cytosol)
   Genes: B575_RS33935 or B575_RS30345
   MetaNetX MNXR1869

90. 3-hydroxyacyl-CoA dehydrogenase (3-oxotetradecanoyl-CoA), EC 1.1.1.35
   3-Oxotetradecanoyl-CoA + H+ + NADH <-> (S)-3-Hydroxytetradecanoyl-CoA + NAD+  (cytosol)
   Genes: ((B575_RS33935 or B575_RS30345) and unknown gene) or (B575_RS33935 or B575_RS30345)
   MetaNetX MNXR2905

91. 3-hydroxyacyl-CoA dehydratase (3-hydroxytetradecanoyl-CoA), EC 4.2.1.17
   (S)-3-Hydroxytetradecanoyl-CoA <-> H2O + trans-Tetradec-2-enoyl-CoA  (cytosol)
   Genes: B575_RS30345 or B575_RS33935
   MetaNetX MNXR1870

92. 3-hydroxyacyl-CoA dehydrogenase (3-oxohexadecanoyl-CoA), EC 1.1.1.35
   3-oxopalmitoyl-CoA(4-) + H+ + NADH <-> (S)-3-Hydroxyhexadecanoyl-CoA + NAD+  (cytosol)
   Genes: ((B575_RS33935 or B575_RS30345) and unknown gene) or (B575_RS33935 or B575_RS30345)
   MetaNetX MNXR2906

93. 3-hydroxyacyl-CoA dehydratase (3-hydroxyhexadecanoyl-CoA), EC 4.2.1.17
   (S)-3-Hydroxyhexadecanoyl-CoA <-> H2O + trans-Hexadec-2-enoyl-CoA  (cytosol)
   Genes: B575_RS33935 or B575_RS30345
   MetaNetX MNXR1871

94. 3-hydroxyadipyl-CoA dehydrogenase (NADH), EC 1.1.1.35
   (3S)-3-Hydroxyadipyl-CoA + NAD+ -> H+ + NADH + 3-Oxoadipyl-CoA  (cytosol)
   Genes: (unknown gene and (B575_RS33935 or B575_RS30345)) or (B575_RS30345 or B575_RS33935)
   MetaNetX MNXR60328

95. beta-ketoacyl-ACP synthase, EC 2.3.1.41
   Acetyl-ACP + H+ + Malonyl-[acyl-carrier protein] -> acyl carrier protein + Acetoacetyl-ACP + CO2  (cytosol)
   Genes: (B575_RS31020 and B575_RS31040) or B575_RS30295
   MetaNetX MNXR83172

96. 3-oxoacyl-[acyl-carrier-protein] reductase (n-C4:0), EC 1.1.1.100
   Acetoacetyl-ACP + H+ + NADPH <-> (3R)-3-Hydroxyacyl-[acyl-carrier protein] + NADP+  (cytosol)
   Genes: B575_RS31030
   MetaNetX MNXR74285

97. 3-hydroxyacyl-[acyl-carrier-protein] dehydratase (n-C4:0), EC 4.2.1.59
   (3R)-3-Hydroxyacyl-[acyl-carrier protein] -> But-2-enoyl-[acyl-carrier protein] + H2O  (cytosol)
   MetaNetX MNXR71008

98. enoyl-[acyl-carrier-protein] reductase (NADH) (n-C4:0), EC 1.3.1.9
   But-2-enoyl-[acyl-carrier protein] + H+ + NADH -> Butyryl-ACP (n-C4:0ACP) + NAD+  (cytosol)
   Genes: B575_RS37175

99. 3-oxoacyl-[acyl-carrier-protein] synthase (n-C6:0), EC 2.3.1.41
   Butyryl-ACP (n-C4:0ACP) + H+ + Malonyl-[acyl-carrier protein] -> 3-Oxohexanoyl-[acyl-carrier protein] + acyl carrier protein + CO2  (cytosol)
   Genes: (B575_RS31040 and B575_RS31020) or B575_RS30295
   MetaNetX MNXR81385

100. 3-oxoacyl-[acyl-carrier-protein] reductase (n-C6:0), EC 1.1.1.100
   3-Oxohexanoyl-[acyl-carrier protein] + H+ + NADPH <-> (R)-3-Hydroxyhexanoyl-[acyl-carrier protein] + NADP+  (cytosol)
   Genes: B575_RS31030
   MetaNetX MNXR68190

101. 3-hydroxyacyl-[acyl-carrier-protein] dehydratase (n-C6:0), EC 4.2.1.59
   (R)-3-Hydroxyhexanoyl-[acyl-carrier protein] -> H2O + trans-Hex-2-enoyl-[acyl-carrier protein]  (cytosol)
   MetaNetX MNXR68177

102. enoyl-[acyl-carrier-protein] reductase (NADH) (n-C6:0), EC 1.3.1.9
   H+ + NADH + trans-Hex-2-enoyl-[acyl-carrier protein] -> Hexanoyl-ACP (n-C6:0ACP) + NAD+  (cytosol)
   Genes: B575_RS37175
   MetaNetX MNXR68780

103. 3-oxoacyl-[acyl-carrier-protein] synthase (n-C8:0), EC 2.3.1.41
   H+ + Hexanoyl-ACP (n-C6:0ACP) + Malonyl-[acyl-carrier protein] -> 3-Oxooctanoyl-[acyl-carrier protein] + acyl carrier protein + CO2  (cytosol)
   Genes: (B575_RS31020 and B575_RS31040) or B575_RS30295
   MetaNetX MNXR81386

104. 3-oxoacyl-[acyl-carrier-protein] reductase (n-C8:0), EC 1.1.1.100
   3-Oxooctanoyl-[acyl-carrier protein] + H+ + NADPH <-> (R)-3-Hydroxyoctanoyl-[acyl-carrier protein] + NADP+  (cytosol)
   Genes: B575_RS31030
   MetaNetX MNXR68191

105. 3-hydroxyacyl-[acyl-carrier-protein] dehydratase (n-C8:0), EC 4.2.1.59
   (R)-3-Hydroxyoctanoyl-[acyl-carrier protein] -> H2O + trans-Oct-2-enoyl-[acyl-carrier protein]  (cytosol)
   MetaNetX MNXR68178

106. enoyl-[acyl-carrier-protein] reductase (NADH) (n-C8:0), EC 1.3.1.9
   H+ + NADH + trans-Oct-2-enoyl-[acyl-carrier protein] -> NAD+ + Octanoyl-ACP (n-C8:0ACP)  (cytosol)
   Genes: B575_RS37175
   MetaNetX MNXR68782

107. 3-oxoacyl-[acyl-carrier-protein] synthase (n-C10:0), EC 2.3.1.41
   H+ + Malonyl-[acyl-carrier protein] + Octanoyl-ACP (n-C8:0ACP) -> 3-Oxodecanoyl-[acyl-carrier protein] + acyl carrier protein + CO2  (cytosol)
   Genes: (B575_RS31040 and B575_RS31020) or B575_RS30295
   MetaNetX MNXR81380

108. 3-oxoacyl-[acyl-carrier-protein] reductase (n-C10:0), EC 1.1.1.100
   3-Oxodecanoyl-[acyl-carrier protein] + H+ + NADPH <-> (R)-3-Hydroxydecanoyl-[acyl-carrier protein] + NADP+  (cytosol)
   Genes: B575_RS31030
   MetaNetX MNXR68183

109. 3-hydroxyacyl-[acyl-carrier-protein] dehydratase (n-C10:0), EC 4.2.1.59
   (R)-3-Hydroxydecanoyl-[acyl-carrier protein] -> H2O + trans-Dec-2-enoyl-[acyl-carrier protein]  (cytosol)
   MetaNetX MNXR68167

110. enoyl-[acyl-carrier-protein] reductase (NADH) (n-C10:0), EC 1.3.1.9
   H+ + NADH + trans-Dec-2-enoyl-[acyl-carrier protein] -> Decanoyl-ACP (n-C10:0ACP) + NAD+  (cytosol)
   Genes: B575_RS37175
   MetaNetX MNXR68768

111. 3-oxoacyl-[acyl-carrier-protein] synthase (n-C12:0), EC 2.3.1.41
   Decanoyl-ACP (n-C10:0ACP) + H+ + Malonyl-[acyl-carrier protein] -> 3-Oxododecanoyl-[acyl-carrier protein] + acyl carrier protein + CO2  (cytosol)
   Genes: (B575_RS31020 and B575_RS31040) or B575_RS30295
   MetaNetX MNXR81381

112. 3-oxoacyl-[acyl-carrier-protein] reductase (n-C12:0), EC 1.1.1.100
   3-Oxododecanoyl-[acyl-carrier protein] + H+ + NADPH <-> (R)-3-Hydroxydodecanoyl-[acyl-carrier protein] + NADP+  (cytosol)
   Genes: B575_RS31030
   MetaNetX MNXR68184

113. 3-hydroxyacyl-[acyl-carrier-protein] dehydratase (n-C12:0), EC 4.2.1.59
   (R)-3-Hydroxydodecanoyl-[acyl-carrier protein] -> H2O + trans-Dodec-2-enoyl-[acyl-carrier protein]  (cytosol)
   MetaNetX MNXR68168

114. enoyl-[acyl-carrier-protein] reductase (NADH) (n-C12:0), EC 1.3.1.9
   H+ + NADH + trans-Dodec-2-enoyl-[acyl-carrier protein] -> Dodecanoyl-ACP (n-C12:0ACP) + NAD+  (cytosol)
   Genes: B575_RS37175
   MetaNetX MNXR68770

115. 3-oxoacyl-[acyl-carrier-protein] synthase (n-C14:0), EC 2.3.1.41
   Dodecanoyl-ACP (n-C12:0ACP) + H+ + Malonyl-[acyl-carrier protein] -> 3-Oxotetradecanoyl-[acyl-carrier protein] + acyl carrier protein + CO2  (cytosol)
   Genes: (B575_RS31020 and B575_RS31040) or B575_RS30295
   MetaNetX MNXR81382

116. 3-oxoacyl-[acyl-carrier-protein] reductase (n-C14:0), EC 1.1.1.100
   3-Oxotetradecanoyl-[acyl-carrier protein] + H+ + NADPH <-> (R)-3-Hydroxytetradecanoyl-[acyl-carrier protein] + NADP+  (cytosol)
   Genes: B575_RS31030
   MetaNetX MNXR68185

117. 3-hydroxyacyl-[acyl-carrier-protein] dehydratase (n-C14:0), EC 4.2.1.59
   (R)-3-Hydroxytetradecanoyl-[acyl-carrier protein] -> H2O + trans-Tetradec-2-enoyl-[acyl-carrier protein]  (cytosol)
   MetaNetX MNXR68170

118. enoyl-[acyl-carrier-protein] reductase (NADH) (n-C14:0), EC 1.3.1.9
   H+ + NADH + trans-Tetradec-2-enoyl-[acyl-carrier protein] -> Myristoyl-ACP (n-C14:0ACP) + NAD+  (cytosol)
   Genes: B575_RS37175
   MetaNetX MNXR68773

119. 3-oxoacyl-[acyl-carrier-protein] synthase (n-C16:0), EC 2.3.1.41
   H+ + Malonyl-[acyl-carrier protein] + Myristoyl-ACP (n-C14:0ACP) -> 3-Oxohexadecanoyl-[acyl-carrier protein] + acyl carrier protein + CO2  (cytosol)
   Genes: (B575_RS31040 and B575_RS31020) or B575_RS30295
   MetaNetX MNXR81383

120. 3-oxoacyl-[acyl-carrier-protein] reductase (n-C16:0), EC 1.1.1.100
   3-Oxohexadecanoyl-[acyl-carrier protein] + H+ + NADPH <-> R-3-hydroxypalmitoyl-[acyl-carrier protein] + NADP+  (cytosol)
   Genes: B575_RS31030
   MetaNetX MNXR68186

121. 3-hydroxyacyl-[acyl-carrier-protein] dehydratase (n-C16:0), EC 4.2.1.59
   R-3-hydroxypalmitoyl-[acyl-carrier protein] -> H2O + trans-Hexadec-2-enoyl-[acyl-carrier protein]  (cytosol)
   MetaNetX MNXR68172

122. enoyl-[acyl-carrier-protein] reductase (NADH) (n-C16:0), EC 1.3.1.9
   H+ + NADH + trans-Hexadec-2-enoyl-[acyl-carrier protein] -> NAD+ + Palmitoyl-ACP (n-C16:0ACP)  (cytosol)
   Genes: B575_RS37175
   MetaNetX MNXR74372

123. 3-oxoacyl-[acyl-carrier-protein] synthase (n-C18:0), EC 2.3.1.41
   H+ + Malonyl-[acyl-carrier protein] + Palmitoyl-ACP (n-C16:0ACP) -> 3-Oxooctadecanoyl-[acyl-carrier protein] + acyl carrier protein + CO2  (cytosol)
   Genes: B575_RS31020 and B575_RS31040
   MetaNetX MNXR79893

124. 3-oxoacyl-[acyl-carrier-protein] reductase (n-C18:0), EC 1.1.1.100
   3-Oxooctadecanoyl-[acyl-carrier protein] + H+ + NADPH <-> (R)-3-Hydroxyoctadecanoyl-[acyl-carrier protein] + NADP+  (cytosol)
   Genes: B575_RS31030
   MetaNetX MNXR27735

125. 3-hydroxyacyl-[acyl-carrier-protein] dehydratase (n-C18:0), EC 4.2.1.59
   (R)-3-Hydroxyoctadecanoyl-[acyl-carrier protein] -> H2O + trans-octadec-2-enoyl-[acyl-carrier protein]  (cytosol)
   MetaNetX MNXR27736

126. enoyl-[acyl-carrier-protein] reductase (NADH) (n-C18:0), EC 1.3.1.9
   H+ + NADH + trans-octadec-2-enoyl-[acyl-carrier protein] -> NAD+ + Octadecanoyl-ACP (n-C18:0ACP)  (cytosol)
   Genes: B575_RS37175
   MetaNetX MNXR27738

127. Palmitoyl Coenzyme A Hydrolase
   docosanoylcoa + H2O <-> CoA + Behenic acid + H+  (cytosol)
   Genes: B575_RS0227550 or WP_000425488.1
   MetaNetX MNXR103463

128. Palmitoyl Coenzyme A Hydrolase, EC 3.1.2.2
   H2O + tetracosanoyl-CoA (n-C24:0CoA) <-> CoA + H+ + lignocerate  (cytosol)
   Genes: WP_000425488.1 or B575_RS0227550

129. RE3237
   H2O + nervonyl coenzyme A <-> CoA + H+ + nervonate  (cytosol)
   Genes: B575_RS0227550 or WP_000425488.1
   MetaNetX MNXR103843

130. RE3238
   11-cis-eicosenoyl-CoA + H2O <-> Eicosenoic acid + CoA + H+  (cytosol)
   Genes: WP_000425488.1 or B575_RS0227550
   MetaNetX MNXR103844

131. RE3239
   cis-13-docosenoyl-CoA + H2O <-> CoA + docosenoic acid (C22:1) + H+  (cytosol)
   Genes: WP_000425488.1 or B575_RS0227550
   MetaNetX MNXR103845